Path2Models BMID000000142601: Histidine metabolism
Organism: Burkholderia pseudomallei BPC006
13 reactions and 19 genes.
The model assigns no subsystems; reactions are grouped by the KEGG pathway of their KEGG reaction, so a group may be only a fragment of its pathway. Arrows are two-way because the pipeline did not curate directions.

1. 4-imidazolone-5-propanoate amidohydrolase, EC 3.5.2.7
   H(+) + H2O + 4-Imidazolone-5-propanoate ⇌ H(+) + N-formimidoyl-L-glutamate(1-)  (intracellular)
   Genes: BPC006_I2761
   KEGG R02288

2. 4,5-Dihydro-4-oxo-5-imidazolepropanoate hydro-lyase, EC 4.2.1.49
   H(+) + 4-Imidazolone-5-propanoate ⇌ H(+) + H2O + trans-urocanate  (intracellular)
   Genes: BPC006_I2091 or BPC006_I2763
   KEGG R02914

3. L-histidine ammonia-lyase (urocanate-forming), EC 4.3.1.3
   NH4(+) + trans-urocanate ⇌ L-histidine zwitterion  (intracellular)
   Genes: BPC006_I2093 or BPC006_I2765
   KEGG R01168

4. L-histidinal:NAD+ oxidoreductase, EC 1.1.1.23
   H2O + L-histidinal + NAD(+) ⇌ 2 H(+) + NADH(2-) + L-histidine zwitterion  (intracellular)
   Genes: BPC006_I3777
   KEGG R01163

5. Imidazole acetaldehyde:NAD+ oxidoreductase, EC 1.2.1.3
   2 H(+) + NADH(2-) + imidazole-4-acetate ⇌ imidazole-4-acetaldehyde + H2O + NAD(+)  (intracellular)
   Genes: BPC006_I1073 or BPC006_II1964
   KEGG R04065

6. L-Histidinol:NAD+ oxidoreductase, EC 1.1.1.23
   H(+) + NADH(2-) + L-histidinal ⇌ L-histidinol(1+) + NAD(+)  (intracellular)
   Genes: BPC006_I3777
   KEGG R03012

7. 1-(5-phospho-D-ribosyl)-ATP:diphosphate phospho-alpha-D-ribosyl-transferase, EC 2.4.2.17
   ATP + 5-phosphoribosyl diphosphate ⇌ diphosphate(3-) + 1-(5-phospho-D-ribosyl)-ATP  (intracellular)
   Genes: BPC006_I2262 or BPC006_I3778
   KEGG R01071

8. Phosphoribosyl-ATP pyrophosphohydrolase, EC 3.6.1.31
   H(+) + diphosphate(3-) + 1-(5-phosphoribosyl)-5'-AMP ⇌ 1-(5-phospho-D-ribosyl)-ATP + H2O  (intracellular)
   Genes: BPC006_I3769
   KEGG R04035

9. 5-Amino-2-oxopentanoate:2-oxoglutarate aminotransferase, EC 2.6.1.9
   3-(imidazol-4-yl)-2-oxopropyl phosphate(2-) + L-glutamate ⇌ L-histidinol phosphate(1-) + 2-oxoglutarate  (intracellular)
   Genes: BPC006_I0572 or BPC006_I2060 or BPC006_I3776
   KEGG R03243

10. D-erythro-1-(Imidazol-4-yl)glycerol 3-phosphate hydro-lyase, EC 4.2.1.19
   3-(imidazol-4-yl)-2-oxopropyl phosphate(2-) + H2O ⇌ D-erythro-1-(imidazol-4-yl)glycerol 3-phosphate(2-)  (intracellular)
   Genes: BPC006_I3775
   KEGG R03457

11. R04558, EC 2.4.2.-, 4.1.3.-
   H(+) + D-erythro-1-(imidazol-4-yl)glycerol 3-phosphate(2-) + 5-amino-1-(5-phospho-D-ribosyl)imidazole-4-carboxamide(2-) + L-glutamate ⇌ 5-[(5-phospho-1-deoxy-D-ribulos-1-ylimino)methylamino]-1-(5-phospho-D-ribosyl)imidazole-4-carboxamide + L-glutamine zwitterion  (intracellular)
   Genes: BPC006_I3771 or BPC006_I3773
   KEGG R04558

12. N-(5'-Phospho-D-ribosylformimino)-5-amino-1- (5''-phospho-D-ribosyl)-4-imidazolecarboxamide ketol-isomerase, EC 5.3.1.16
   1-(5-phospho-D-ribosyl)-5-[(5-phospho-D-ribosylamino)methylideneamino]imidazole-4-carboxamide(4-) ⇌ 5-[(5-phospho-1-deoxy-D-ribulos-1-ylimino)methylamino]-1-(5-phospho-D-ribosyl)imidazole-4-carboxamide  (intracellular)
   Genes: BPC006_I3772
   KEGG R04640

13. 1-(5-phospho-D-ribosyl)-AMP 1,6-hydrolase, EC 3.5.4.19
   1-(5-phospho-D-ribosyl)-5-[(5-phospho-D-ribosylamino)methylideneamino]imidazole-4-carboxamide(4-) ⇌ 1-(5-phosphoribosyl)-5'-AMP + H2O  (intracellular)
   Genes: BPC006_I3770
   KEGG R04037